Terpenoid backbone biosynthesis in Bifidobacterium breve DSM 20213 = JCM 1192
Subsystem of . (ModelSEED/MicrobiomeNotebooks), a genome-scale metabolic model of Bifidobacterium breve DSM 20213 = JCM 1192. It holds 12 reactions and 7 genes.
The model file names no subsystems; reactions are grouped by the subsystem or pathway that their identifiers have in BiGG, VMH, KEGG or MetaCyc, so a group may be only a fragment of its pathway.

1. dimethyallyl diphosphate:NADP+ oxidoreductase (rxn04996_c0), EC 1.17.1.2
   NADPH + H+ + 1-Hydroxy-2-methyl-2-butenyl 4-diphosphate => H2O + NADP + DMAPP  (cytosol)
   Genes: AMDJJA_06345

2. Dimethylallyl-diphosphate:isopentenyl-diphosphate (rxn01213_c0), EC 2.5.1.1
   Isopentenyldiphosphate + DMAPP => Geranyldiphosphate + PPi + H+  (cytosol)
   Genes: AMDJJA_03080

3. Geranyl-diphosphate:isopentenyl-diphosphate geranyltrans-transferase (rxn01466_c0), EC 2.5.1.10
   Isopentenyldiphosphate + Geranyldiphosphate => PPi + H+ + Farnesyldiphosphate  (cytosol)

4. trans,trans-Farnesyl-diphosphate:isopentenyl-diphosphate farnesyltranstransferase (rxn01486_c0), EC 2.5.1.29
   Isopentenyldiphosphate + Farnesyldiphosphate => PPi + H+ + Geranylgeranyl diphosphate  (cytosol)
   Genes: AMDJJA_06030

5. 1-Deoxy-D-xylulose-5-phosphate isomeroreductase (rxn03958_c0), EC 1.1.1.267
   NADP + 2-C-methyl-D-erythritol4-phosphate <=> NADPH + H+ + 1-deoxy-D-xylulose5-phosphate  (cytosol)
   Genes: AMDJJA_03060

6. 1-hydroxy-2-methyl-2-(E)-butenyl 4-diphosphate reductase (dmpp) (rxn08352_c0), EC 1.17.1.2
   NADH + H+ + 1-Hydroxy-2-methyl-2-butenyl 4-diphosphate => H2O + NAD + DMAPP  (cytosol)
   Genes: AMDJJA_06345 or AMDJJA_06345

7. isopentenyl-diphosphate:NAD+ oxidoreductase (rxn08756_c0), EC 1.17.1.2
   NADH + H+ + 1-Hydroxy-2-methyl-2-butenyl 4-diphosphate => H2O + NAD + Isopentenyldiphosphate  (cytosol)
   Genes: AMDJJA_06345

8. (2Z,6E)-farnesyl-diphosphate:isopentenyl-diphosphate farnesylcistransferase (adding 7 isopentenyl units) (rxn16106_c0), EC 2.5.1.86
   7 Isopentenyldiphosphate + (2Z,6E)-Farnesyl diphosphate => 7 PPi + 7 H+ + (2Z,6Z,10Z,14Z,18Z,22Z,26Z,30Z,34E)-Decaprenyl diphosphate  (cytosol)
   Genes: AMDJJA_03080

9. CTP: 2-C-Methyl-D-erythritol 4-phosphate cytidylyltransferase (rxn03907_c0), EC 2.7.7.60
   CTP + 2-C-methyl-D-erythritol4-phosphate => PPi + 4--cytidine5-diphospho-2-C-methyl-D-erythritol  (cytosol)
   Genes: AMDJJA_08810

10. ATP:4-(Cytidine 5'-diphospho)-2-C-methyl-D-erythritol 2-phosphotransferase (rxn03908_c0), EC 2.7.1.148
   ATP + 4--cytidine5-diphospho-2-C-methyl-D-erythritol => ADP + H+ + 2-phospho-4--cytidine5-diphospho-2-C-methyl-D-erythritol  (cytosol)
   Genes: AMDJJA_09925

11. 2-Phospho-4-(cytidine 5'-diphospho)-2-C-methyl-D-erythritol CMP-lyase (cyclizing) (rxn03910_c0), EC 4.6.1.12
   2-phospho-4--cytidine5-diphospho-2-C-methyl-D-erythritol <=> CMP + 2-C-methyl-D-erythritol2-4-cyclodiphosphate  (cytosol)
   Genes: AMDJJA_03545

12. isopentenyl-diphosphate:NAD(P)+ oxidoreductase (rxn04113_c0), EC 1.17.1.2
   NADPH + H+ + 1-Hydroxy-2-methyl-2-butenyl 4-diphosphate => H2O + NADP + Isopentenyldiphosphate  (cytosol)
   Genes: AMDJJA_06345 or AMDJJA_06345

Genes: AMDJJA_06345, AMDJJA_06030, AMDJJA_03060, AMDJJA_03545, AMDJJA_09925, AMDJJA_08810, AMDJJA_03080